One subsystem of AGORA2 Kluyvera cryocrescens L2, a genome-scale metabolic model of Kluyvera cryocrescens L2, version 2.01: 22 reactions and 17 genes.
Reactions are grouped by the subsystem they have in other AGORA2 strains.

- 2-Octaprenyl-3-methyl-6-methoxy-1,4-benzoquinone + NADPH + O2 -> H2O + NADP+ + 2-Octaprenyl-3-methyl-5-hydroxy-6-methoxy-1,4-benzoquinone in the cytoplasm. oxidoreductase (EC 1.14.13.-), encoded by KP80_RS16955.
- S-Adenosyl-L-methionine + 2-Octaprenyl-3-methyl-5-hydroxy-6-methoxy-1,4-benzoquinone <-> S-Adenosyl-L-homocysteine + Ubiquinone-8 in the cytoplasm. 3-demethylubiquinone-9 3-o-methyltransferase (EC 2.1.1.64), encoded by KP80_RS18505.
- chorismate -> 4-hydroxybenzoate + Pyruvate in the cytoplasm. Chorismate pyruvate lyase (EC 4.1.3.40), encoded by KP80_RS01565.
- 4-hydroxybenzoate + all-trans-Octaprenyl diphosphate -> 3-Octaprenyl-4-hydroxybenzoate + Diphosphate in the cytoplasm. Hydroxybenzoate octaprenyltransferase (EC 2.5.1.39), encoded by KP80_RS01570.
- 3-Octaprenyl-4-hydroxybenzoate + H+ -> 2-Octaprenylphenol + CO2 in the cytoplasm. Octaprenyl-hydroxybenzoate decarboxylase (EC 4.1.1.-), encoded by KP80_RS12475 or KP80_RS03265 or KP80_RS20180 or KP80_RS02505.
- 2-Octaprenylphenol + H+ + NADPH + O2 -> 2-Octaprenyl-6-hydroxyphenol + H2O + NADP+ in the cytoplasm. R04987 (EC 1.14.13.-), encoded by KP80_RS12445.
- 2-Octaprenyl-6-hydroxyphenol + S-Adenosyl-L-methionine -> 2-Octaprenyl-6-methoxyphenol + S-Adenosyl-L-homocysteine + H+ in the cytoplasm. 2-octaprenyl-6-hydroxyphenol methylase (EC 2.1.1.222, 2.1.1.64), encoded by KP80_RS18505.
- 2-Octaprenyl-6-methoxyphenol + O2 -> 2-Octaprenyl-6-methoxy-1,4-benzoquinone + H2O in the cytoplasm. 2-octaprenyl-6-methoxyphenol hydroxylase (EC 1.14.13.-), encoded by KP80_RS02400.
- 2-Octaprenyl-6-methoxyphenol + 2 ATP + 3 H2O + NAD+ -> 2-Octaprenyl-6-methoxy-1,4-benzoquinol + 2 ADP + 3 H+ + NADH + 2 phosphate in the cytoplasm. 2-octaprenyl-6-methoxyphenol hydroxylase (anaerobic) (EC 1.14.13.-), no gene assigned.
- 2-Octaprenyl-6-methoxy-1,4-benzoquinol + S-Adenosyl-L-methionine -> 2-Octaprenyl-3-methyl-6-methoxy- 1,4-benzoquinol + S-Adenosyl-L-homocysteine + H+ in the cytoplasm. 2-Octaprenyl-6-methoxy-benzoquinol methylase (EC 2.1.1.201), no gene assigned.
- 2-Octaprenyl-3-methyl-6-methoxy- 1,4-benzoquinol + 2 ATP + 3 H2O + NAD+ -> 2-Octaprenyl-3-methyl-5-hydroxy-6-methoxy-1,4-benzoquinol + 2 ADP + 3 H+ + NADH + 2 phosphate in the cytoplasm. 2-Octaprenyl-3-methyl-6-methoxy-1,4-benzoquinol hydroxylase (anaerobic) (EC 1.14.13.-), no gene assigned.
- 2-Octaprenyl-3-methyl-5-hydroxy-6-methoxy-1,4-benzoquinol + S-Adenosyl-L-methionine -> S-Adenosyl-L-homocysteine + H+ + Ubiquinol-8 in the cytoplasm. 3-Dimethylubiquinonol 3-methyltransferase (EC 2.1.1.64), no gene assigned.
- 2-Octaprenylphenol + 2 ATP + 3 H2O + NAD+ -> 2-Octaprenyl-6-hydroxyphenol + 2 ADP + 3 H+ + NADH + 2 phosphate in the cytoplasm. 2-Octaprenylphenol hydroxylase (anaerobic), no gene assigned.
- chorismate <-> Isochorismate in the cytoplasm. isochorismate synthase (EC 5.4.99.6), encoded by KP80_RS18435 or KP80_RS16705 or KP80_RS18435.
- 2-Oxoglutarate + H+ + Isochorismate -> 2-Succinyl-5-enolpyruvyl-6-hydroxy-3-cyclohexene-1-carboxylate + CO2 in the cytoplasm. 2-succinyl-5-enolpyruvyl-6-hydroxy-3-cyclohexene-1-carboxylic-acid synthase (EC 2.2.1.9), encoded by KP80_RS18440.
- 2-Succinyl-5-enolpyruvyl-6-hydroxy-3-cyclohexene-1-carboxylate -> 2-Succinyl-6-hydroxy-2,4-cyclohexadiene-1-carboxylate + Pyruvate in the cytoplasm. 2-succinyl-6-hydroxy-2,4-cyclohexadiene-1-carboxylate synthase (EC 4.2.99.20), encoded by KP80_RS18445.
- 2-Succinyl-6-hydroxy-2,4-cyclohexadiene-1-carboxylate -> H2O + o-Succinylbenzoate in the cytoplasm. O-succinylbenzoate-CoA synthase (EC 4.2.1.-), encoded by KP80_RS18455.
- ATP + CoA + o-Succinylbenzoate -> AMP + Diphosphate + O-Succinylbenzoyl-CoA in the cytoplasm. o-succinylbenzoate-CoA ligase (EC 6.2.1.26), encoded by KP80_RS18460.
- H+ + O-Succinylbenzoyl-CoA -> 1,4-Dihydroxy-2-naphthoyl-CoA + H2O in the cytoplasm. 1,4-dihydroxy-2-naphthoyl-CoA synthase, encoded by KP80_RS18450.
- O-Succinylbenzoyl-CoA -> CoA + 1,4-Dihydroxy-2-naphthoate in the cytoplasm. naphthoate synthase (EC 4.1.3.36), encoded by KP80_RS18450.
- 1,4-Dihydroxy-2-naphthoate + H+ + all-trans-Octaprenyl diphosphate -> 2-Demethylmenaquinol 8 + CO2 + Diphosphate in the cytoplasm. 1,4-dihydroxy-2-naphthoate octaprenyltransferase (EC 2.5.1.74), no gene assigned.
- 2-Demethylmenaquinol 8 + S-Adenosyl-L-methionine -> S-Adenosyl-L-homocysteine + H+ + Menaquinol 8 in the cytoplasm. S-adenosylmethione:2-demthylmenaquinole methyltransferase (menaquinone 8) (EC 2.1.1.163), no gene assigned.

Genes: KP80_RS16955, KP80_RS02400, KP80_RS01565, KP80_RS18450, KP80_RS18505, KP80_RS01570, KP80_RS18435, KP80_RS16705, KP80_RS12445, KP80_RS12475, KP80_RS03265, KP80_RS20180, KP80_RS02505, KP80_RS18440, KP80_RS18445, KP80_RS18460, KP80_RS18455

Subsystem: Ubiquinone and other terpenoid-quinone biosynthesis